Model Exported from COBRA Toolbox (hongzhonglu/yeast_GEM_multi_omics_analysis): Tyrosine metabolism
Organism: Saccharomyces cerevisiae S288C
9 reactions and 7 genes.

1. aldehyde dehydrogenase (tryptophol, NAD)
   H+ + indol-3-ylacetaldehyde + NADH -> NAD + tryptophol  (cytoplasm)
   Genes: ADH5 or SFA1 or ADH1

2. aldehyde dehydrogenase (tryptophol, NAD)
   H+ + indol-3-ylacetaldehyde + NADH -> NAD + tryptophol  (cytoplasm)
   Genes: ADH4 or ADH3

3. tyrosine transaminase
   3-(4-hydroxyphenyl)pyruvate + L-glutamate <-> 2-oxoglutarate + L-tyrosine  (cytoplasm)
   Genes: ARO8

4. tyrosine transaminase
   3-(4-hydroxyphenyl)pyruvate + L-glutamate -> 2-oxoglutarate + L-tyrosine  (cytoplasm)
   Genes: AAT2

5. acid phosphatase / phosphotransferase
   H2O + O(4)-phospho-L-tyrosine -> L-tyrosine + phosphate  (cytoplasm)

6. 4-Hydroxyphenylpyruvate:oxygen oxidoreductase (hydroxylating,decarboxylating)
   3-(4-hydroxyphenyl)pyruvate + oxygen -> CO2 + homogentisate  (cytoplasm)

7. Homogentisate:oxygen 1,2-oxidoreductase (decyclizing)
   oxygen + homogentisate -> H+ + 4-maleylacetoacetate  (cytoplasm)

8. 4-Maleylacetoacetate cis-trans-isomerase
   4-maleylacetoacetate -> 4-fumarylacetoacetate  (cytoplasm)

9. 4-fumarylacetoacetate fumarylhydrolase
   H2O + 4-fumarylacetoacetate -> fumarate + H+ + acetoacetate  (cytoplasm)

Genes: ADH5, SFA1, ADH1, ADH4, ADH3, ARO8, AAT2